Sulfur metabolism in Streptosporangium roseum DSM 43021
Subsystem of KBase model GCF_000024865.1, a genome-scale metabolic model of Streptosporangium roseum DSM 43021. It holds 3 reactions and 5 genes.
The model file names no subsystems; reactions are grouped by the subsystem or pathway that their identifiers have in BiGG, VMH, KEGG or MetaCyc, so a group may be only a fragment of its pathway.

reaction | equation | compartment | EC | gene rule | PMID
rxn05256_c0: AMP,sulfite:thioredoxin-disulfide oxidoreductase(adenosine-5'-phosphosulfate-forming) | APS + trdrd → AMP + H+ + Sulfite + trdox | cytosol | 1.8.4.10 | SROS_RS41950 and SROS_RS32345 | -
rxn05239_c0: adenosine 3',5'-bisphosphate,sulfite:oxidized-thioredoxin oxidoreductase (3'-phosphoadenosine-5'-phosphosulfate -forming) | 3-phosphoadenylylsulfate + trdrd → Adenosine 3-5-bisphosphate + H+ + Sulfite + trdox | cytosol | 1.8.4.8 | SROS_RS41950 and SROS_RS32345 | -
rxn08468_c0: FMNH2-dependent monooxygenase (methanesulfonate) | O2 + FMNH2 + methanesulfonate → H2O + FMN + Formaldehyde + H+ + Sulfite | cytosol | 1.14.14.34 | SROS_RS13310 and SROS_RS37620 and SROS_RS37625 | -